Biosynthesis of secondary metabolites - Streptomyces noursei NK660 (part 3 of 3)
KEGG pathway salu01110
Organism: Streptomyces noursei NK660 (Prokaryotes > Bacteria > Actinomycetota > Streptomyces)
Derived from the reference map by orthology, which does not show that the pathway is active here.

Further reactions:
* Links Triacylglycerol and 1,2-Diacyl-sn-glycerol. Triacylglycerol + H2O <=> 1,2-Diacyl-sn-glycerol + Fatty acid (R02250, EC 3.1.1.3). Catalysed by triacylglycerol lipase: DC74_470, DC74_6316.
* CDP-diacylglycerol <=> Phosphatidylserine. CDP-diacylglycerol + L-Serine <=> CMP + Phosphatidylserine (R01800, EC 2.7.8.8). Catalysed by CDP-diacylglycerol---serine O-phosphatidyltransferase: DC74_6481.
* Phosphatidylserine <=> Phosphatidylethanolamine. Phosphatidylserine <=> Phosphatidylethanolamine + CO2 (R02055, EC 4.1.1.65). Catalysed by phosphatidylserine decarboxylase: DC74_6482.
* Phosphatidate <=> CDP-diacylglycerol. CTP + Phosphatidate <=> Diphosphate + CDP-diacylglycerol (R01799, EC 2.7.7.41). Catalysed by phosphatidate cytidylyltransferase: DC74_5745.
* Phosphatidate <=> 1-Acyl-sn-glycerol 3-phosphate. Phosphatidate + CoA <=> 1-Acyl-sn-glycerol 3-phosphate + Acyl-CoA (R02241, EC 2.3.1.51). Catalysed by 1-acyl-sn-glycerol-3-phosphate acyltransferase: DC74_2018, DC74_2251, DC74_2607.
* Phosphatidylcholine <=> 1,2-Diacyl-sn-glycerol. Phosphatidylcholine + H2O <=> 1,2-Diacyl-sn-glycerol + Choline phosphate (R01312, EC 3.1.4.3). Catalysed by phospholipase C: DC74_3934, DC74_5630, DC74_6322, DC74_7510.
* Phosphatidylethanolamine <=> 1,2-Diacyl-sn-glycerol. Phosphatidylethanolamine + H2O <=> 1,2-Diacyl-sn-glycerol + Ethanolamine phosphate (R02052, EC 3.1.4.3). Catalysed by phospholipase C: DC74_3934, DC74_5630, DC74_6322, DC74_7510.
* ADP <=> ATP. ATP + NDP <=> ADP + Nucleoside triphosphate (R00331, EC 2.7.4.6). Catalysed by nucleoside-diphosphate kinase: DC74_2957, DC74_3132.
* L-Ornithine <=> L-Glutamate 5-semialdehyde. L-Ornithine + 2-Oxoglutarate <=> L-Glutamate 5-semialdehyde + L-Glutamate (R00667, EC 2.6.1.13). Catalysed by ornithine--oxo-acid transaminase: DC74_4435, DC74_5031, DC74_6785.
* L-Glutamate 5-semialdehyde <=> L-Glutamyl 5-phosphate. L-Glutamate 5-semialdehyde + Orthophosphate + NADP+ <=> L-Glutamyl 5-phosphate + NADPH + H+ (R03313, EC 1.2.1.41). Catalysed by glutamate-5-semialdehyde dehydrogenase: DC74_3113.
* N-Acetyl-L-glutamate 5-semialdehyde <=> N-Acetyl-L-glutamate 5-phosphate. N-Acetyl-L-glutamate 5-semialdehyde + Orthophosphate + NADP+ <=> N-Acetyl-L-glutamate 5-phosphate + NADPH + H+ (R03443, EC 1.2.1.38). Catalysed by N-acetyl-gamma-glutamyl-phosphate reductase: DC74_2029.
* L-Ornithine <=> Putrescine. L-Ornithine <=> Putrescine + CO2 (R00670, EC 4.1.1.17). Catalysed by ornithine decarboxylase: DC74_1314.
* S-Adenosylmethioninamine + Putrescine <=> Spermidine. S-Adenosylmethioninamine + Putrescine <=> 5'-Methylthioadenosine + Spermidine (R01920, EC 2.5.1.16). Catalysed by spermidine synthase: DC74_4049.
* sn-Glycerol 3-phosphate <=> Glycerone phosphate. sn-Glycerol 3-phosphate + NAD+ <=> Glycerone phosphate + NADH + H+ (R00842, EC 1.1.1.94). Catalysed by glycerol-3-phosphate dehydrogenase (NAD(P)+): DC74_5689.
* sn-Glycerol 3-phosphate <=> Glycerone phosphate. sn-Glycerol 3-phosphate + NADP+ <=> Glycerone phosphate + NADPH + H+ (R00844, EC 1.1.1.94). Catalysed by glycerol-3-phosphate dehydrogenase (NAD(P)+): DC74_5689.
* sn-Glycerol 3-phosphate <=> Glycerone phosphate. sn-Glycerol 3-phosphate + FAD <=> Glycerone phosphate + FADH2 (R00848, EC 1.1.5.3). Catalysed by glycerol-3-phosphate dehydrogenase: DC74_2131, DC74_3761.
* D-Ribulose 5-phosphate <=> D-Xylulose 5-phosphate (R01529, EC 5.1.3.1). Catalysed by ribulose-phosphate 3-epimerase: DC74_1919.
* 2-Polyprenyl-6-methoxy-1,4-benzoquinone <=> 2-Polyprenyl-3-methyl-6-methoxy-1,4-benzoquinone. 2-Polyprenyl-6-methoxy-1,4-benzoquinone + S-Adenosyl-L-methionine <=> 2-Polyprenyl-3-methyl-6-methoxy-1,4-benzoquinone + S-Adenosyl-L-homocysteine (R08774). Catalysed by demethylmenaquinone methyltransferase / 2-methoxy-6-polyprenyl-1,4-benzoquinol methylase: DC74_3892.
* D-Fructose 6-phosphate <=> D-Fructose 1,6-bisphosphate. ATP + D-Fructose 6-phosphate <=> ADP + D-Fructose 1,6-bisphosphate (R00756, EC 2.7.1.11). Catalysed by ATP-dependent phosphofructokinase / diphosphate-dependent phosphofructokinase: DC74_2604, DC74_5558, DC74_7288.
* D-Fructose 1,6-bisphosphate <=> Glycerone phosphate + D-Glyceraldehyde 3-phosphate (R01068, EC 4.1.2.13). Catalysed by fructose-bisphosphate aldolase, class II: DC74_4045, DC74_6729.
* D-Glyceraldehyde 3-phosphate <=> Glycerone phosphate (R01015, EC 5.3.1.1). Catalysed by triosephosphate isomerase (TIM): DC74_2418.
* D-Glyceraldehyde 3-phosphate <=> 3-Phospho-D-glyceroyl phosphate. D-Glyceraldehyde 3-phosphate + Orthophosphate + NAD+ <=> 3-Phospho-D-glyceroyl phosphate + NADH + H+ (R01061, EC 1.2.1.12). Catalysed by glyceraldehyde 3-phosphate dehydrogenase (phosphorylating): DC74_1370, DC74_2420.
* D-Glyceraldehyde 3-phosphate + D-Fructose 6-phosphate <=> D-Erythrose 4-phosphate + D-Xylulose 5-phosphate. D-Fructose 6-phosphate + D-Glyceraldehyde 3-phosphate <=> D-Erythrose 4-phosphate + D-Xylulose 5-phosphate (R01067, EC 2.2.1.1). Catalysed by transketolase: DC74_2409, DC74_334.
* D-Glyceraldehyde 3-phosphate + Sedoheptulose 7-phosphate <=> D-Xylulose 5-phosphate + D-Ribose 5-phosphate. Sedoheptulose 7-phosphate + D-Glyceraldehyde 3-phosphate <=> D-Ribose 5-phosphate + D-Xylulose 5-phosphate (R01641, EC 2.2.1.1). Catalysed by transketolase: DC74_2409, DC74_334.
* D-Ribose 5-phosphate <=> 5-Phospho-alpha-D-ribose 1-diphosphate. ATP + D-Ribose 5-phosphate <=> AMP + 5-Phospho-alpha-D-ribose 1-diphosphate (R01049, EC 2.7.6.1). Catalysed by ribose-phosphate pyrophosphokinase: DC74_3568.
* D-Ribose 5-phosphate <=> D-Ribulose 5-phosphate (R01056, EC 5.3.1.6). Catalysed by ribose 5-phosphate isomerase B: DC74_3149, DC74_6850.
* D-Glyceraldehyde 3-phosphate + Sedoheptulose 7-phosphate <=> D-Erythrose 4-phosphate + D-Fructose 6-phosphate. Sedoheptulose 7-phosphate + D-Glyceraldehyde 3-phosphate <=> D-Erythrose 4-phosphate + D-Fructose 6-phosphate (R08575, EC 2.2.1.2). Catalysed by transaldolase: DC74_2410.
* D-Fructose 6-phosphate <=> D-Fructose 1,6-bisphosphate. D-Fructose 1,6-bisphosphate + H2O <=> D-Fructose 6-phosphate + Orthophosphate (R00762, EC 3.1.3.11). Catalysed by fructose-1,6-bisphosphatase II: DC74_5218.
* D-Fructose 6-phosphate <=> D-Fructose 1,6-bisphosphate. Diphosphate + D-Fructose 6-phosphate <=> Orthophosphate + D-Fructose 1,6-bisphosphate (R00764, EC 2.7.1.90). Catalysed by ATP-dependent phosphofructokinase / diphosphate-dependent phosphofructokinase: DC74_2604, DC74_5558, DC74_7288.
* NDP-2-amino-4-oxo-2,6-dideoxy-D-galactose <=> NDP-2-amino-2,6-dideoxy-D-galactose (R11433). Catalysed by NDP-hexose 4-ketoreductase: DC74_5325, DC74_6603, DC74_6615.
* L-2-Aminoadipate <=> 2-Oxoadipate. L-2-Aminoadipate + 2-Oxoglutarate <=> 2-Oxoadipate + L-Glutamate (R01939, EC 2.6.1.39). Catalysed by 2-aminoadipate transaminase: DC74_3697.
* 2-Oxoadipate <=> Glutaryl-CoA. 2-Oxoadipate + CoA + NAD+ <=> Glutaryl-CoA + CO2 + NADH + H+ (R01933, EC 1.2.1.-). Catalysed by dihydrolipoyl dehydrogenase: DC74_2672, DC74_896.
* Glutaryl-CoA <=> Crotonoyl-CoA. Glutaryl-CoA + Electron-transferring flavoprotein <=> Crotonoyl-CoA + Reduced electron-transferring flavoprotein + CO2 (R02488, EC 1.3.8.6). Catalysed by glutaryl-CoA dehydrogenase: DC74_2240.
* Deacetylcephalosporin C <=> Cephalosporin C. Cephalosporin C + H2O <=> Deacetylcephalosporin C + Acetate (R03062, EC 3.1.1.41). Catalysed by cephalosporin-C deacetylase: DC74_6913.
* Cephalosporin C <=> (7R)-7-(5-Carboxy-5-oxopentanoyl)aminocephalosporinate. Cephalosporin C + H2O + Oxygen <=> (7R)-7-(5-Carboxy-5-oxopentanoyl)aminocephalosporinate + Ammonia + Hydrogen peroxide (R07400, EC 1.4.3.3). Catalysed by D-amino-acid oxidase: DC74_6759.
* 1-Deoxypentalenate <=> Pentalenate. 1-Deoxypentalenate + Reduced ferredoxin + Oxygen <=> Pentalenate + Oxidized ferredoxin + H2O (R10158, EC 1.14.15.11). Catalysed by pentalenic acid synthase: DC74_6505.
* Indole <=> L-Tryptophan. L-Serine + Indole <=> L-Tryptophan + H2O (R00674, EC 4.2.1.20). Catalysed by tryptophan synthase alpha chain: DC74_2512, DC74_6197; tryptophan synthase beta chain: DC74_2513; tryptophan synthase beta chain: DC74_1193.
* L-Arginine <=> Urea + L-Ornithine. L-Arginine + H2O <=> L-Ornithine + Urea (R00551, EC 3.5.3.1). Catalysed by arginase: DC74_6512, DC74_6685.
* L-Arginine <=> L-Citrulline. L-Arginine + H2O <=> L-Citrulline + Ammonia (R00552, EC 3.5.3.6). Catalysed by arginine deiminase: DC74_5972.
* Agmatine <=> N-Carbamoylputrescine. Agmatine + H2O <=> N-Carbamoylputrescine + Ammonia (R01416, EC 3.5.3.12). Catalysed by agmatine deiminase: DC74_5659, DC74_7861, DC74_7867, DC74_7872, DC74_7873.
* Propanoyl-CoA <=> (S)-Methylmalonyl-CoA. ATP + Propanoyl-CoA + HCO3- <=> ADP + Orthophosphate + (S)-Methylmalonyl-CoA (R01859, EC 6.4.1.3). Catalysed by acetyl-CoA/propionyl-CoA/long-chain acyl-CoA carboxylase, biotin carboxylase, biotin carboxyl carrier protein: DC74_5105; propionyl-CoA/long-chain acyl-CoA carboxylase carboxyl transferase subunit: DC74_5114; acyl-CoA carboxylase epsilon subunit: DC74_5113.
* Prephenate <=> 3-(4-Hydroxyphenyl)pyruvate. Prephenate + NAD+ <=> 3-(4-Hydroxyphenyl)pyruvate + CO2 + NADH + H+ (R01728, EC 1.3.1.12). Catalysed by prephenate dehydrogenase: DC74_2253, DC74_568.
* Demethylphosphinothricin <=> N-Acetyldemethylphosphinothricin. Demethylphosphinothricin + Acetyl-CoA <=> N-Acetyldemethylphosphinothricin + CoA (R08871, EC 2.3.1.183). Catalysed by phosphinothricin acetyltransferase: DC74_3670.
* N-Acetylphosphinothricin <=> L-Phosphinothricin. Acetyl-CoA + L-Phosphinothricin <=> CoA + N-Acetylphosphinothricin (R08938, EC 2.3.1.183). Catalysed by phosphinothricin acetyltransferase: DC74_3670.
* Isocitrate <=> Oxalosuccinate. Isocitrate + NADP+ <=> Oxalosuccinate + NADPH + H+ (R01899, EC 1.1.1.42). Catalysed by isocitrate dehydrogenase: DC74_1920.
* Oxalosuccinate <=> 2-Oxoglutarate. Oxalosuccinate <=> 2-Oxoglutarate + CO2 (R00268, EC 1.1.1.42). Catalysed by isocitrate dehydrogenase: DC74_1920.
* (S)-Malate <=> Fumarate. (S)-Malate <=> Fumarate + H2O (R01082, EC 4.2.1.2). Catalysed by fumarate hydratase, class I: DC74_5215; fumarate hydratase, class II: DC74_5209.
* alpha-D-Glucose 6-phosphate <=> beta-D-Glucose 6-phosphate (R02739, EC 5.3.1.9). Catalysed by glucose-6-phosphate isomerase: DC74_2414.
* beta-D-Glucose 6-phosphate <=> D-Glucono-1,5-lactone 6-phosphate. beta-D-Glucose 6-phosphate + NADP+ <=> D-Glucono-1,5-lactone 6-phosphate + NADPH + H+ (R02736, EC 1.1.1.363, 1.1.1.49). Catalysed by glucose-6-phosphate 1-dehydrogenase: DC74_2411.
* D-Glucono-1,5-lactone 6-phosphate <=> 6-Phospho-D-gluconate. D-Glucono-1,5-lactone 6-phosphate + H2O <=> 6-Phospho-D-gluconate (R02035, EC 3.1.1.31). Catalysed by 6-phosphogluconolactonase: DC74_2413; 6-phosphogluconolactonase: DC74_6842.
* 6-Phospho-D-gluconate <=> D-Ribulose 5-phosphate. 6-Phospho-D-gluconate + NADP+ <=> D-Ribulose 5-phosphate + CO2 + NADPH + H+ (R01528, EC 1.1.1.44). Catalysed by 6-phosphogluconate dehydrogenase: DC74_4207, DC74_435.
* 6-Phospho-D-gluconate <=> D-Ribulose 5-phosphate. 6-Phospho-D-gluconate + NAD+ <=> D-Ribulose 5-phosphate + CO2 + NADH + H+ (R10221, EC 1.1.1.343). Catalysed by 6-phosphogluconate dehydrogenase: DC74_4207, DC74_435.
* beta-D-Glucose 6-phosphate <=> D-Glucono-1,5-lactone 6-phosphate. beta-D-Glucose 6-phosphate + NAD+ <=> D-Glucono-1,5-lactone 6-phosphate + NADH + H+ (R10907, EC 1.1.1.363). Catalysed by glucose-6-phosphate 1-dehydrogenase: DC74_2411.
* alpha-D-Glucose 6-phosphate <=> beta-D-Fructose 6-phosphate (R02740, EC 5.3.1.9). Catalysed by glucose-6-phosphate isomerase: DC74_2414.
* alpha-D-Glucose 6-phosphate <=> D-Fructose 6-phosphate (R13199, EC 5.3.1.9). Catalysed by glucose-6-phosphate isomerase: DC74_2414.
* D-Glucose 6-phosphate <=> D-Glucose. ATP + D-Glucose <=> ADP + D-Glucose 6-phosphate (R00299, EC 2.7.1.2). Catalysed by glucokinase: DC74_1823, DC74_2611, DC74_4775, DC74_6433.
* D-Gluconic acid <=> 6-Phospho-D-gluconate. ATP + D-Gluconic acid <=> ADP + 6-Phospho-D-gluconate (R01737, EC 2.7.1.12). Catalysed by gluconokinase: DC74_5055.
* D-Glucose 6-phosphate <=> D-Fructose 6-phosphate (R00771, EC 5.3.1.9). Catalysed by glucose-6-phosphate isomerase: DC74_2414.
* D-Glucose 6-phosphate <=> 1D-myo-Inositol 3-phosphate (R07324, EC 5.5.1.4). Catalysed by myo-inositol-1-phosphate synthase: DC74_4229.
* 1D-myo-Inositol 3-phosphate <=> myo-Inositol. 1D-myo-Inositol 3-phosphate + H2O <=> myo-Inositol + Orthophosphate (R01187, EC 3.1.3.25). Catalysed by myo-inositol-1(or 4)-monophosphatase: DC74_1603, DC74_5931.
* myo-Inositol <=> 2,4,6/3,5-Pentahydroxycyclohexanone. myo-Inositol + NAD+ <=> 2,4,6/3,5-Pentahydroxycyclohexanone + NADH + H+ (R01183, EC 1.1.1.18). Catalysed by myo-inositol 2-dehydrogenase / D-chiro-inositol 1-dehydrogenase: DC74_3216, DC74_3221.
* Starch <=> D-Glucose 1-phosphate. Starch + Orthophosphate <=> Amylose + D-Glucose 1-phosphate (R02111, EC 2.4.1.1). Catalysed by 4-alpha-glucanotransferase: DC74_3166; pullulanase: DC74_2710.
* Starch <=> Maltose + Dextrin. Starch <=> Dextrin + Maltose (R02112, EC 3.2.1.1). Catalysed by alpha-amylase: DC74_6944; maltose alpha-D-glucosyltransferase / alpha-amylase: DC74_5568.
* Maltodextrin <=> Maltose. Maltodextrin + H2O <=> Maltose (R11262, EC 3.2.1.1). Catalysed by alpha-amylase: DC74_6944; maltose alpha-D-glucosyltransferase / alpha-amylase: DC74_5568.
* alpha,alpha-Trehalose <=> D-Glucose. alpha,alpha-Trehalose + H2O <=> 2 D-Glucose (R00010, EC 3.2.1.28). Catalysed by alpha,alpha-trehalase: DC74_1001.
* O-Succinyl-L-homoserine <=> Succinate + L-Cystathionine. O-Succinyl-L-homoserine + L-Cysteine <=> L-Cystathionine + Succinate (R03260, EC 2.5.1.48). Catalysed by cystathionine gamma-synthase: DC74_5133.
* Succinate <=> Succinyl-CoA. ATP + Succinate + CoA <=> ADP + Orthophosphate + Succinyl-CoA (R00405, EC 6.2.1.5). Catalysed by succinyl-CoA synthetase alpha subunit: DC74_4990; succinyl-CoA synthetase beta subunit: DC74_4989.
* Succinate <=> Fumarate. Quinone + Succinate <=> Hydroquinone + Fumarate (R02164, EC 1.3.5.1). Catalysed by succinate dehydrogenase flavoprotein subunit: DC74_2525, DC74_5044, DC74_5251; succinate dehydrogenase iron-sulfur subunit: DC74_2526, DC74_5043, DC74_5250; succinate dehydrogenase cytochrome b subunit: DC74_2524, DC74_5046; succinate dehydrogenase membrane anchor subunit: DC74_5045.
* L-Threonine <=> Glycine. L-Threonine <=> Glycine + Acetaldehyde (R00751, EC 4.1.2.48). Catalysed by threonine aldolase: DC74_1832.
* L-Threonine <=> 2-Oxobutanoate. L-Threonine <=> 2-Oxobutanoate + Ammonia (R00996, EC 4.3.1.19). Catalysed by threonine dehydratase: DC74_1594, DC74_5137, DC74_7789.
* dTDP-3-amino-2,3,6-trideoxy-C-methyl-D-erythro-hexopyranos-4-ulose <=> dTDP-L-4-oxovancosamine (R06628, EC 5.1.3.-). Catalysed by 5-epimerase: DC74_6613.
* dTDP-3-amino-2,3,6-trideoxy-4-keto-D-glucose <=> dTDP-3-amino-4-oxo-2,3,6-trideoxy-L-allose (R11138). Catalysed by 5-epimerase: DC74_6613.
* Penicillin <=> 6-Aminopenicillanate. Penicillin + H2O <=> Carboxylate + 6-Aminopenicillanate (R02170, EC 3.5.1.11). Catalysed by penicillin G amidase: DC74_3640.
* Penicillin <=> Penicilloic acid. Penicillin + H2O <=> Penicilloic acid (R06363, EC 3.5.2.6). Catalysed by beta-lactamase class A: DC74_1278, DC74_1280, DC74_5037, DC74_648, DC74_650.
* Fe-coproporphyrin III <=> Coproporphyrin III. Fe-coproporphyrin III + 2 H+ <=> Coproporphyrin III + Fe2+ (R11329, EC 4.99.1.9). Catalysed by protoporphyrin/coproporphyrin ferrochelatase: DC74_5930.
* Aminofructose 6-phosphate <=> Iminoerythrose 4-phosphate. Aminofructose 6-phosphate + D-Ribose 5-phosphate <=> Iminoerythrose 4-phosphate + Sedoheptulose 7-phosphate (R06590, EC 2.2.1.1). Catalysed by transketolase: DC74_2409, DC74_334.
* AMP <=> ADP. ATP + AMP <=> 2 ADP (R00127, EC 2.7.4.3). Catalysed by adenylate kinase: DC74_3803.
* IMP <=> 1-(5'-Phosphoribosyl)-5-formamido-4-imidazolecarboxamide. IMP + H2O <=> 1-(5'-Phosphoribosyl)-5-formamido-4-imidazolecarboxamide (R01127, EC 3.5.4.10). Catalysed by phosphoribosylaminoimidazolecarboxamide formyltransferase / IMP cyclohydrolase: DC74_4996.
* IMP <=> Xanthosine 5'-phosphate. IMP + NAD+ + H2O <=> Xanthosine 5'-phosphate + NADH + H+ (R01130, EC 1.1.1.205). Catalysed by IMP dehydrogenase: DC74_3763, DC74_3764.
* Xanthosine 5'-phosphate <=> Xanthine. Xanthosine 5'-phosphate + Diphosphate <=> Xanthine + 5-Phospho-alpha-D-ribose 1-diphosphate (R02142, EC 2.4.2.8). Catalysed by hypoxanthine phosphoribosyltransferase: DC74_4563.
* Xanthosine 5'-phosphate <=> Xanthosine. Xanthosine 5'-phosphate + H2O <=> Xanthosine + Orthophosphate (R02719, EC 3.1.3.5). Catalysed by 5'-nucleotidase: DC74_2019, DC74_4723; 5'-nucleotidase: DC74_3304.
* Xanthosine <=> Xanthine. Xanthosine + Orthophosphate <=> Xanthine + alpha-D-Ribose 1-phosphate (R02297, EC 2.4.2.1). Catalysed by purine-nucleoside phosphorylase: DC74_5099.
* Sulfate <=> Adenylyl sulfate. ATP + Sulfate <=> Diphosphate + Adenylyl sulfate (R00529, EC 2.7.7.4). Catalysed by sulfate adenylyltransferase subunit 1: DC74_6295; sulfate adenylyltransferase subunit 2: DC74_6296.
* L-Asparagine <=> L-Aspartate. ATP + L-Aspartate + L-Glutamine + H2O <=> AMP + Diphosphate + L-Asparagine + L-Glutamate (R00578, EC 6.3.5.4). Catalysed by asparagine synthase (glutamine-hydrolysing): DC74_1048, DC74_1125, DC74_2058, DC74_2207, DC74_3398, DC74_410, DC74_7731.
* Ethanol <=> Acetaldehyde. Ethanol + NADP+ <=> Acetaldehyde + NADPH + H+ (R00746, EC 1.1.1.2). Catalysed by alcohol dehydrogenase (NADP+): DC74_4413.
* Ethanol <=> Acetaldehyde. Ethanol + NAD+ <=> Acetaldehyde + NADH + H+ (R00754, EC 1.1.1.1). Catalysed by S-(hydroxymethyl)glutathione dehydrogenase / alcohol dehydrogenase: DC74_2193, DC74_2784; alcohol dehydrogenase, propanol-preferring: DC74_409, DC74_7485.
* 5-Phosphoribosylamine <=> 5-Phospho-alpha-D-ribose 1-diphosphate. 5-Phosphoribosylamine + Diphosphate + L-Glutamate <=> L-Glutamine + 5-Phospho-alpha-D-ribose 1-diphosphate + H2O (R01072, EC 2.4.2.14). Catalysed by amidophosphoribosyltransferase: DC74_4011.
* L-Leucine <=> 4-Methyl-2-oxopentanoate. L-Leucine + 2-Oxoglutarate <=> 4-Methyl-2-oxopentanoate + L-Glutamate (R01090, EC 2.6.1.42). Catalysed by branched-chain amino acid aminotransferase: DC74_2000, DC74_5655, DC74_7622.
* Butanoyl-CoA <=> Crotonoyl-CoA. Butanoyl-CoA + NAD+ <=> Crotonoyl-CoA + NADH + H+ (R01171, EC 1.3.1.44). Catalysed by enoyl-[acyl-carrier protein] reductase / trans-2-enoyl-CoA reductase (NAD+): DC74_5018.
* Butanoyl-CoA <=> Crotonoyl-CoA. Butanoyl-CoA + FAD <=> FADH2 + Crotonoyl-CoA (R01175, EC 1.3.3.6, 1.3.8.7). Catalysed by acyl-CoA oxidase: DC74_617; acyl-CoA dehydrogenase: DC74_2173, DC74_5985, DC74_7476, DC74_7674, DC74_7879.
* alpha-D-Glucose <=> beta-D-Glucose (R01602, EC 5.1.3.3). Catalysed by aldose 1-epimerase: DC74_4047.
* beta-D-Glucose <=> beta-D-Glucose 6-phosphate. ATP + beta-D-Glucose <=> ADP + beta-D-Glucose 6-phosphate (R01600, EC 2.7.1.2). Catalysed by glucokinase: DC74_1823, DC74_2611, DC74_4775, DC74_6433.
* beta-D-Glucose <=> beta-D-Glucose 6-phosphate. Polyphosphate + beta-D-Glucose <=> Polyphosphate + beta-D-Glucose 6-phosphate (R02187, EC 2.7.1.63). Catalysed by polyphosphate glucokinase: DC74_5225.
* Apo-[acyl-carrier protein] <=> Acyl-carrier protein. CoA + Apo-[acyl-carrier protein] <=> Adenosine 3',5'-bisphosphate + Acyl-carrier protein (R01625, EC 2.7.8.7). Catalysed by holo-[acyl-carrier protein] synthase: DC74_3786; enterobactin synthetase component D / holo-[acyl-carrier protein] synthase: DC74_6098.
* alpha-D-Glucose <=> alpha-D-Glucose 6-phosphate. ATP + alpha-D-Glucose <=> ADP + alpha-D-Glucose 6-phosphate (R01786, EC 2.7.1.2). Catalysed by glucokinase: DC74_1823, DC74_2611, DC74_4775, DC74_6433.
* (S)-3-Hydroxybutanoyl-CoA <=> Acetoacetyl-CoA. (S)-3-Hydroxybutanoyl-CoA + NAD+ <=> Acetoacetyl-CoA + NADH + H+ (R01975, EC 1.1.1.35). Catalysed by 3-hydroxyacyl-CoA dehydrogenase / enoyl-CoA hydratase / 3-hydroxybutyryl-CoA epimerase: DC74_6742.
* alpha-D-Glucose <=> alpha-D-Glucose 6-phosphate. Polyphosphate + alpha-D-Glucose <=> Polyphosphate + alpha-D-Glucose 6-phosphate (R02189, EC 2.7.1.63). Catalysed by polyphosphate glucokinase: DC74_5225.
* N-Acetylornithine <=> N-Acetyl-L-glutamate 5-semialdehyde. N-Acetylornithine + 2-Oxoglutarate <=> N-Acetyl-L-glutamate 5-semialdehyde + L-Glutamate (R02283, EC 2.6.1.11). Catalysed by acetylornithine/N-succinyldiaminopimelate aminotransferase: DC74_2026, DC74_7573.
* Prunasin <=> Mandelonitrile. Prunasin + H2O <=> Mandelonitrile + D-Glucose (R02558, EC 3.2.1.21). Catalysed by beta-glucosidase: DC74_2885, DC74_6992; beta-glucosidase: DC74_3064.
* (R,R)-Butane-2,3-diol <=> (R)-Acetoin. (R,R)-Butane-2,3-diol + NAD+ <=> (R)-Acetoin + NADH + H+ (R02946, EC 1.1.1.4). Catalysed by (R,R)-butanediol dehydrogenase / meso-butanediol dehydrogenase / diacetyl reductase: DC74_7651; meso-butanediol dehydrogenase / (S,S)-butanediol dehydrogenase / diacetyl reductase: DC74_7025.
* Prunasin <=> Amygdalin. Prunasin + D-Glucose <=> Amygdalin + H2O (R02985, EC 3.2.1.21). Catalysed by beta-glucosidase: DC74_2885, DC74_6992; beta-glucosidase: DC74_3064.
* (S)-3-Hydroxybutanoyl-CoA <=> Crotonoyl-CoA. (S)-3-Hydroxybutanoyl-CoA <=> Crotonoyl-CoA + H2O (R03026, EC 4.2.1.17). Catalysed by enoyl-CoA hydratase: DC74_5577, DC74_5990, DC74_7676; 3-hydroxyacyl-CoA dehydrogenase / enoyl-CoA hydratase / 3-hydroxybutyryl-CoA epimerase: DC74_6742.
* (S)-2-Methylbutanoyl-CoA <=> 2-Methylbut-2-enoyl-CoA. (S)-2-Methylbutanoyl-CoA + Acceptor <=> 2-Methylbut-2-enoyl-CoA + Reduced acceptor (R03172, EC 1.3.8.5, 1.3.8.7). Catalysed by acyl-CoA dehydrogenase: DC74_2173, DC74_5985, DC74_7476, DC74_7674, DC74_7879; short-chain 2-methylacyl-CoA dehydrogenase: DC74_3256.
* Links (S)-2-Methylbutanoyl-CoA and CoA. (S)-2-Methylbutanoyl-CoA + Enzyme N6-(dihydrolipoyl)lysine <=> CoA + [Dihydrolipoyllysine-residue (2-methylpropanoyl)transferase] S-(2-methylbutanoyl)dihydrolipoyllysine (R03174, EC 2.3.1.168). Catalysed by 2-oxoisovalerate dehydrogenase E2 component (dihydrolipoyl transacylase): DC74_4142, DC74_4156.
* (S,S)-Butane-2,3-diol <=> (S)-Acetoin. (S,S)-Butane-2,3-diol + NAD+ <=> (S)-Acetoin + NADH + H+ (R03707, EC 1.1.1.76). Catalysed by meso-butanediol dehydrogenase / (S,S)-butanediol dehydrogenase / diacetyl reductase: DC74_7025; meso-butanediol dehydrogenase / (S,S)-butanediol dehydrogenase / diacetyl reductase: DC74_3601, DC74_8044.
* 5-Phosphoribosylamine <=> 5'-Phosphoribosylglycinamide. ATP + 5-Phosphoribosylamine + Glycine <=> ADP + Orthophosphate + 5'-Phosphoribosylglycinamide (R04144, EC 6.3.4.13). Catalysed by phosphoribosylamine---glycine ligase: DC74_4025.
* 5'-Phosphoribosylglycinamide <=> 5'-Phosphoribosyl-N-formylglycinamide. 10-Formyltetrahydrofolate + 5'-Phosphoribosylglycinamide <=> Tetrahydrofolate + 5'-Phosphoribosyl-N-formylglycinamide (R04325, EC 2.1.2.2). Catalysed by phosphoribosylglycinamide formyltransferase 1: DC74_4995.
* 5'-Phosphoribosyl-N-formylglycinamide <=> 2-(Formamido)-N1-(5'-phosphoribosyl)acetamidine. ATP + 5'-Phosphoribosyl-N-formylglycinamide + L-Glutamine + H2O <=> ADP + Orthophosphate + 2-(Formamido)-N1-(5'-phosphoribosyl)acetamidine + L-Glutamate (R04463, EC 6.3.5.3). Catalysed by phosphoribosylformylglycinamidine synthase subunit PurS: DC74_4018; phosphoribosylformylglycinamidine synthase subunit PurQ / glutaminase: DC74_4017; phosphoribosylformylglycinamidine synthase subunit PurL: DC74_4016.
* 2-(Formamido)-N1-(5'-phosphoribosyl)acetamidine <=> Aminoimidazole ribotide. ATP + 2-(Formamido)-N1-(5'-phosphoribosyl)acetamidine <=> ADP + Orthophosphate + Aminoimidazole ribotide (R04208, EC 6.3.3.1). Catalysed by phosphoribosylformylglycinamidine cyclo-ligase: DC74_4010.
* Aminoimidazole ribotide <=> 5-Carboxyamino-1-(5-phospho-D-ribosyl)imidazole. ATP + Aminoimidazole ribotide + HCO3- <=> ADP + Orthophosphate + 5-Carboxyamino-1-(5-phospho-D-ribosyl)imidazole (R07404, EC 6.3.4.18). Catalysed by 5-(carboxyamino)imidazole ribonucleotide synthase: DC74_3497.
* 5-Carboxyamino-1-(5-phospho-D-ribosyl)imidazole <=> 1-(5-Phospho-D-ribosyl)-5-amino-4-imidazolecarboxylate (R07405, EC 5.4.99.18). Catalysed by 5-(carboxyamino)imidazole ribonucleotide mutase: DC74_3496.
* 1-(5-Phospho-D-ribosyl)-5-amino-4-imidazolecarboxylate <=> 1-(5'-Phosphoribosyl)-5-amino-4-(N-succinocarboxamide)-imidazole. ATP + 1-(5-Phospho-D-ribosyl)-5-amino-4-imidazolecarboxylate + L-Aspartate <=> ADP + Orthophosphate + 1-(5'-Phosphoribosyl)-5-amino-4-(N-succinocarboxamide)-imidazole (R04591, EC 6.3.2.6). Catalysed by phosphoribosylaminoimidazole-succinocarboxamide synthase: DC74_4020.
* 1-(5'-Phosphoribosyl)-5-amino-4-(N-succinocarboxamide)-imidazole <=> 1-(5'-Phosphoribosyl)-5-amino-4-imidazolecarboxamide. 1-(5'-Phosphoribosyl)-5-amino-4-(N-succinocarboxamide)-imidazole <=> Fumarate + 1-(5'-Phosphoribosyl)-5-amino-4-imidazolecarboxamide (R04559, EC 4.3.2.2). Catalysed by adenylosuccinate lyase: DC74_6655, DC74_7204.
* 1-(5'-Phosphoribosyl)-5-amino-4-imidazolecarboxamide <=> 1-(5'-Phosphoribosyl)-5-formamido-4-imidazolecarboxamide. 10-Formyltetrahydrofolate + 1-(5'-Phosphoribosyl)-5-amino-4-imidazolecarboxamide <=> Tetrahydrofolate + 1-(5'-Phosphoribosyl)-5-formamido-4-imidazolecarboxamide (R04560, EC 2.1.2.3). Catalysed by phosphoribosylaminoimidazolecarboxamide formyltransferase / IMP cyclohydrolase: DC74_4996.
* (2S,3S)-3-Hydroxy-2-methylbutanoyl-CoA <=> 2-Methylacetoacetyl-CoA. (2S,3S)-3-Hydroxy-2-methylbutanoyl-CoA + NAD+ <=> 2-Methylacetoacetyl-CoA + NADH + H+ (R04203, EC 1.1.1.35). Catalysed by 3-hydroxyacyl-CoA dehydrogenase / enoyl-CoA hydratase / 3-hydroxybutyryl-CoA epimerase: DC74_6742.
* (2S,3S)-3-Hydroxy-2-methylbutanoyl-CoA <=> 2-Methylbut-2-enoyl-CoA. (2S,3S)-3-Hydroxy-2-methylbutanoyl-CoA <=> 2-Methylbut-2-enoyl-CoA + H2O (R04204, EC 4.2.1.17). Catalysed by enoyl-CoA hydratase: DC74_5577, DC74_5990, DC74_7676; 3-hydroxyacyl-CoA dehydrogenase / enoyl-CoA hydratase / 3-hydroxybutyryl-CoA epimerase: DC74_6742.
* 2-Octaprenyl-6-methoxy-1,4-benzoquinone <=> 2-Octaprenyl-3-methyl-6-methoxy-1,4-benzoquinone. 2-Octaprenyl-6-methoxy-1,4-benzoquinone + S-Adenosyl-L-methionine <=> 2-Octaprenyl-3-methyl-6-methoxy-1,4-benzoquinone + S-Adenosyl-L-homocysteine (R04990). Catalysed by demethylmenaquinone methyltransferase / 2-methoxy-6-polyprenyl-1,4-benzoquinol methylase: DC74_3892.
* 3,5-Dihydroxy-phenylglycine <=> 3,5-Dihydroxyphenylglyoxylate. 3,5-Dihydroxy-phenylglycine + 2-Oxoglutarate <=> 3,5-Dihydroxyphenylglyoxylate + L-Glutamate (R06634, EC 2.6.1.103). Catalysed by (S)-3,5-dihydroxyphenylglycine transaminase: DC74_566.
* Diplopterol <=> Squalene. Squalene + H2O <=> Diplopterol (R07323, EC 4.2.1.129). Catalysed by squalene-hopene/tetraprenyl-beta-curcumene cyclase: DC74_6782, DC74_7525.
* Butanoyl-CoA <=> Crotonoyl-CoA. Butanoyl-CoA + NADP+ <=> Crotonoyl-CoA + NADPH + H+ (R09738, EC 1.3.1.86). Catalysed by crotonyl-CoA reductase: DC74_1416, DC74_6487.
* dTDP-6-deoxy-beta-L-talose <=> dTDP-L-rhamnose (R10279, EC 5.1.3.25). Catalysed by dTDP-L-rhamnose 4-epimerase: DC74_7972.
* meso-2,3-Butanediol <=> (S)-Acetoin. meso-2,3-Butanediol + NAD+ <=> (S)-Acetoin + NADH + H+ (R10504, EC 1.1.1.-). Catalysed by (R,R)-butanediol dehydrogenase / meso-butanediol dehydrogenase / diacetyl reductase: DC74_7651.
* meso-2,3-Butanediol <=> (R)-Acetoin. meso-2,3-Butanediol + NAD+ <=> (R)-Acetoin + NADH + H+ (R10505, EC 1.1.1.-). Catalysed by meso-butanediol dehydrogenase / (S,S)-butanediol dehydrogenase / diacetyl reductase: DC74_7025; meso-butanediol dehydrogenase / (S,S)-butanediol dehydrogenase / diacetyl reductase: DC74_3601, DC74_8044.
* OA-6129 C <=> Deacetylepithienamycin F. OA-6129 C + H2O <=> Deacetylepithienamycin F + Pantothenate (R10752, EC 3.5.1.-). Catalysed by putative pantetheine hydrolase: DC74_3658.
* Very-long-chain acyl-CoA <=> Very-long-chain alpha-carboxyacyl-CoA. ATP + Very-long-chain acyl-CoA + HCO3- <=> ADP + Orthophosphate + Very-long-chain alpha-carboxyacyl-CoA (R13256, EC 6.4.1.-). Catalysed by acetyl-CoA/propionyl-CoA/long-chain acyl-CoA carboxylase, biotin carboxylase, biotin carboxyl carrier protein: DC74_5105; propionyl-CoA/long-chain acyl-CoA carboxylase carboxyl transferase subunit: DC74_5114; acyl-CoA carboxylase epsilon subunit: DC74_5113.
* Calcidiol <=> Vitamin D3. Vitamin D3 + Oxygen + 2 Reduced ferredoxin + 2 H+ <=> Calcidiol + 2 Oxidized ferredoxin + H2O (R11458, EC 1.14.15.22). Catalysed by vitamin D 1,25-hydroxylase: DC74_467.
* Bilirubin <=> Biliverdin. Bilirubin + Oxidised coenzyme F420-(gamma-Glu)n <=> Biliverdin + Reduced coenzyme F420-(gamma-Glu)n (R12481, EC 1.3.98.-). Catalysed by F420H(2)-dependent biliverdin reductase: DC74_1763.
* Links Very-long-chain acyl-[acyl-carrier protein] and Very-long-chain trans-2-enoyl-[acyl-carrier protein]. Very-long-chain acyl-[acyl-carrier protein] + NAD+ <=> Very-long-chain trans-2-enoyl-[acyl-carrier protein] + NADH + H+ (R13265, EC 1.3.1.118). Catalysed by meromycolic acid enoyl-[acyl-carrier protein] reductase: DC74_2313.
* UDP-glucose <=> D-Glucose 1-phosphate. UTP + D-Glucose 1-phosphate <=> Diphosphate + UDP-glucose (R00289, EC 2.7.7.9). Catalysed by UTP--glucose-1-phosphate uridylyltransferase: DC74_3638.
* D-Fructose <=> D-Fructose 6-phosphate. ATP + D-Fructose <=> ADP + D-Fructose 6-phosphate (R00760, EC 2.7.1.4). Catalysed by fructokinase: DC74_2432.
* Sucrose <=> D-Fructose. Sucrose + H2O <=> D-Fructose + D-Glucose (R00801, EC 3.2.1.20). Catalysed by alpha-glucosidase: DC74_1681, DC74_2712, DC74_2716, DC74_6499, DC74_7018.
* UDP-glucose <=> alpha,alpha'-Trehalose 6-phosphate. UDP-glucose + alpha-D-Glucose 6-phosphate <=> UDP + alpha,alpha'-Trehalose 6-phosphate (R02737, EC 2.4.1.15). Catalysed by trehalose 6-phosphate synthase: DC74_4781.
* alpha,alpha'-Trehalose 6-phosphate <=> alpha,alpha-Trehalose. alpha,alpha'-Trehalose 6-phosphate + H2O <=> alpha,alpha-Trehalose + Orthophosphate (R02778, EC 3.1.3.12). Catalysed by trehalose 6-phosphate phosphatase: DC74_4778.
* (S)-3-Methyl-2-oxopentanoic acid + Enzyme N6-(lipoyl)lysine <=> [Dihydrolipoyllysine-residue (2-methylpropanoyl)transferase] S-(2-methylbutanoyl)dihydrolipoyllysine + CO2 (R04225, EC 1.2.4.4). Catalysed by 2-oxoisovalerate dehydrogenase E1 component subunit alpha: DC74_4144, DC74_4158; 2-oxoisovalerate dehydrogenase E1 component subunit beta: DC74_4143, DC74_4157.
* Prephytoene diphosphate <=> all-trans-Phytoene + Diphosphate (R07270, EC 2.5.1.32). Catalysed by 15-cis-phytoene synthase: DC74_6779.
* Enzyme N6-(dihydrolipoyl)lysine + NAD+ <=> Enzyme N6-(lipoyl)lysine + NADH + H+ (R07618, EC 1.8.1.4). Catalysed by dihydrolipoyl dehydrogenase: DC74_2672, DC74_896.
* Long-chain acyl-[acyl-carrier protein] + NAD+ <=> Long-chain trans-2-enoyl-[acyl-carrier protein] + NADH + H+ (R13261, EC 1.3.1.118). Catalysed by meromycolic acid enoyl-[acyl-carrier protein] reductase: DC74_2313.

Other genes on the map:
* DC74_3034: pyruvate phosphate dikinase [K01006; EC 2.7.9.1]
* DC74_6877: hypothetical protein [K07008; EC 3.5.1.118]
* DC74_7901: peptidase C45, acyl-coenzyme A/6-aminopenicillanic acid acyl-transferase [K19200]
* DC74_1046: pyoverdine biosynthesis protein [K22952; EC 4.1.99.24]

Modules complete in this genome:
* Valine/isoleucine biosynthesis, pyruvate => valine / 2-oxobutanoate => isoleucine (M00019)
* Shikimate pathway, phosphoenolpyruvate + erythrose-4P => chorismate (M00022)
* C10-C20 isoprenoid biosynthesis, bacteria (M00364)
* C10-C20 isoprenoid biosynthesis, archaea (M00365)
* Histidine biosynthesis, PRPP => histidine (M00026)
* Glyoxylate cycle (M00012)
* Threonine biosynthesis, aspartate => homoserine => threonine (M00018)
* Heme biosynthesis, plants and bacteria, glutamate => heme (M00121)
* C5 isoprenoid biosynthesis, non-mevalonate pathway (M00096)
* Type II polyketide backbone biosynthesis, acyl-CoA + malonyl-CoA => polyketide (M00778)
* Leucine biosynthesis, 2-oxoisovalerate => 2-oxoisocaproate (M00432)
* Siroheme biosynthesis, glutamyl-tRNA => siroheme (M00846)
* dTDP-L-Rha biosynthesis, Glc-1P => dTDP-L-Rha (M00793)
* Ornithine-ammonia cycle (M00978)
